Flavonoid biosynthesis in Geodermatophilus obscurus (strain ATCC 25078 / DSM 43160 / JCM 3152 / G-20)
Subsystem of Path2Models BMID000000141838, a genome-scale metabolic model of Geodermatophilus obscurus (strain ATCC 25078 / DSM 43160 / JCM 3152 / G-20). It holds 1 reaction and 1 gene.
The model assigns no subsystems; reactions are grouped by the KEGG pathway of their KEGG reaction, so a group may be only a fragment of its pathway. Arrows are two-way because the pipeline did not curate directions.

1. S-Adenosyl-L-methionine:caffeoyl-CoA 3-O-methyltransferase, EC 2.1.1.104
   H(+) + S-adenosyl-L-homocysteine + feruloyl-CoA ⇌ S-adenosyl-L-methionine + caffeoyl-CoA  (intracellular)
   Genes: MetaCyc_GI00_477_MONOMER
   KEGG R01942